The Consensus Genome-Scale Metabolic Model of Yeast (hongzhonglu/digital_cell_course): Reactions with no subsystem (part 6 of 11)
Organism: Saccharomyces cerevisiae S288C
1876 reactions and 389 genes.

- glycerol 3-phosphate [mitochondrion] <=> glycerol 3-phosphate [mitochondrial membrane]. glycerol 3-phosphate transport, mitochondrion-mitochondrial membrane, no gene assigned.
- guanosine [extracellular] => guanosine [cytoplasm]. guanosine transport, no gene assigned.
- H+ [extracellular] => H+ [cytoplasm]. H+ diffusion, no gene assigned.
- H+ [cytoplasm] <=> H+ [endoplasmic reticulum]. H+ diffusion, no gene assigned.
- H+ [cytoplasm] <=> H+ [Golgi]. H+ diffusion, no gene assigned.
- H+ [cytoplasm] <=> H+ [lipid particle]. H+ diffusion, no gene assigned.
- H+ [cytoplasm] <=> H+ [nucleus]. H+ diffusion, no gene assigned.
- H+ [cytoplasm] <=> H+ [peroxisome]. H+ diffusion, no gene assigned.
- H+ [cytoplasm] <=> H+ [vacuole]. H+ diffusion, no gene assigned.
- palmitate [extracellular] <=> palmitate [cytoplasm]. hexadecanoate (n-C16:0) transport, no gene assigned.
- palmitate => 0.255421 fatty acid backbone + 0.256429 C16:0 chain in the cytoplasm. palmitate [cytoplasm] SLIME rxn, no gene assigned. pseudo-reaction part of the SLIMEr formalism (PR #112); units in mg/gDWh
- palmitate [cytoplasm] <=> palmitate [peroxisome]. fatty acid transport, no gene assigned.
- palmitate [cytoplasm] <=> palmitate [endoplasmic reticulum membrane]. palmitate transport, cytoplasm-ER membrane, no gene assigned.
- palmitate [cytoplasm] <=> palmitate [lipid particle]. hexadecanoate (n-C16:0) transport, cytoplasm-lipid particle, no gene assigned.
- palmitate [cell envelope] <=> palmitate [cytoplasm]. palmitate transport, cell envelope-cytoplasm, no gene assigned.
- palmitate [mitochondrial membrane] <=> palmitate [cytoplasm]. palmitate transport, mitochondrial membrane-cytoplasm, no gene assigned.
- palmitoleate [extracellular] <=> palmitoleate [cytoplasm]. hexadecenoate (n-C16:1) transport, no gene assigned.
- palmitoleate => 0.253405 fatty acid backbone + 0.254413 C16:1 chain in the cytoplasm. palmitoleate [cytoplasm] SLIME rxn, no gene assigned. pseudo-reaction part of the SLIMEr formalism (PR #112); units in mg/gDWh
- palmitoleate [cytoplasm] <=> palmitoleate [peroxisome]. fatty acid transport, no gene assigned.
- palmitoleate [cytoplasm] <=> palmitoleate [endoplasmic reticulum membrane]. palmitoleate transport, cytoplasm-ER membrane, no gene assigned.
- palmitoleate [cytoplasm] <=> palmitoleate [lipid particle]. hexadecenoate (n-C16:1) transport, cytoplasm-lipid particle, no gene assigned.
- palmitoleate [cell envelope] <=> palmitoleate [cytoplasm]. palmitoleate transport, cell envelope-cytoplasm, no gene assigned.
- hydrogen peroxide [cytoplasm] <=> hydrogen peroxide [nucleus]. hydrogen peroxide transport, no gene assigned.
- 3-hydroxy-3-methylglutaryl-CoA [cytoplasm] <=> 3-hydroxy-3-methylglutaryl-CoA [mitochondrion]. hydroxymethylglutaryl-CoA transport, no gene assigned.
- hypoxanthine [extracellular] <=> hypoxanthine [cytoplasm]. hypoxanthine transport, no gene assigned.
- indol-3-ylacetaldehyde [cytoplasm] <=> indol-3-ylacetaldehyde [mitochondrion]. indole-3-acetaldehyde transport, no gene assigned.
- indol-3-ylacetaldehyde [cytoplasm] <=> indol-3-ylacetaldehyde [extracellular]. indole-3-acetaldehyde transport, no gene assigned.
- inosine [extracellular] => inosine [cytoplasm]. inosine transport, no gene assigned.
- ATP + inosine => ADP + H+ + IMP in the cytoplasm. insosine kinase, no gene assigned.
- 1-pyrroline-3-hydroxy-5-carboxylic acid + H+ + H2O => L-4-hydroxyglutamic semialdehyde in the mitochondrion. L-1-pyrroline-3-hydroxy-5-carboxylate spontaneous conversion to L-4-hydroxyglutamate semialdehyde, no gene assigned.
- H+ + L-2-amino-3-oxobutanoate => aminoacetone + CO2 in the cytoplasm. L-2-amino-3-oxobutanoate decarboxylation (spontaneous), no gene assigned.
- aminoacetone + H2O + oxygen => ammonium + hydrogen peroxide + methylglyoxal in the cytoplasm. Aminoacetone:oxygen oxidoreductase(deaminating)(flavin-containing), no gene assigned. PMID 3086094.
- L-arabinitol [extracellular] <=> L-arabinitol [cytoplasm]. L-arabinitol transport, no gene assigned.
- L-arabinitol + NAD => H+ + NADH + L-xylulose in the cytoplasm. L-arabinitol:NAD+ 4-oxidoreductase (L-xylulose-forming) (EC 1.1.1.12), no gene assigned. added after the Biolog update (PR #149); rhea:16381;D-arabinose_C Source
- L-arabinose [extracellular] <=> L-arabinose [cytoplasm]. L-arabinoase transport, no gene assigned.
- (R)-carnitine [mitochondrion] => (R)-carnitine [cytoplasm]. L-carnitine transport, no gene assigned.
- erythro-4-hydroxy-L-glutamic acid [cytoplasm] <=> erythro-4-hydroxy-L-glutamic acid [mitochondrion]. L-erythro-4-hydroxyglutamate transport, no gene assigned.
- erythro-4-hydroxy-L-glutamic acid [cytoplasm] <=> erythro-4-hydroxy-L-glutamic acid [peroxisome]. L-erythro-4-hydroxyglutamate transport, no gene assigned.
- L-glutamic 5-semialdehyde <=> 1-pyrroline-5-carboxylate + H+ + H2O in the cytoplasm. L-glutamate 5-semialdehyde dehydratase, no gene assigned.
- L-homoserine [extracellular] <=> L-homoserine [cytoplasm]. L-homoserine transport, no gene assigned.
- L-isoleucine [mitochondrion] => L-isoleucine [cytoplasm]. L-isoleucine transport, no gene assigned.
- L-glucitol [extracellular] <=> L-glucitol [cytoplasm]. L-sorbitol transport, no gene assigned.
- L-sorbose [extracellular] <=> L-sorbose [cytoplasm]. L-sorbose transport, no gene assigned.
- NAD + L-iditol <=> H+ + L-sorbose + NADH in the cytoplasm. D-Iditol:NAD+ 2-oxidoreductase (EC 1.1.1.14), encoded by SOR2. added after new annotation (PR #142)
- mannan [cytoplasm] <=> mannan [endoplasmic reticulum]. mannan transport, no gene assigned.
- NADPH [cytoplasm] <=> NADPH [endoplasmic reticulum]. NADPH transport, no gene assigned.
- ammonium [cytoplasm] <=> ammonium [mitochondrion]. NH3 transport, no gene assigned.
- NMN [extracellular] => NMN [cytoplasm]. NMN transport, no gene assigned.
- NMN [cytoplasm] <=> NMN [nucleus]. NMN transport, no gene assigned.
- NMN [cytoplasm] <=> NMN [peroxisome]. NMN transport, no gene assigned.
- oxygen [cytoplasm] <=> oxygen [endoplasmic reticulum]. O2 transport, no gene assigned.
- oxygen [cytoplasm] <=> oxygen [mitochondrion]. O2 transport, no gene assigned.
- oxygen [extracellular] <=> oxygen [cytoplasm]. O2 transport, no gene assigned.
- oxygen [cytoplasm] <=> oxygen [peroxisome]. O2 transport, no gene assigned.
- stearate [extracellular] <=> stearate [cytoplasm]. octadecanoate (n-C18:0) transport, no gene assigned.
- stearate [cytoplasm] <=> stearate [peroxisome]. octadecanoate (n-C18:0) transport, no gene assigned. PMID 8993619.
- stearate => 0.283475 fatty acid backbone + 0.284483 C18:0 chain in the cytoplasm. stearate [cytoplasm] SLIME rxn, no gene assigned. pseudo-reaction part of the SLIMEr formalism (PR #112); units in mg/gDWh
- stearate [cytoplasm] <=> stearate [endoplasmic reticulum membrane]. stearate transport, cytoplasm-ER membrane, no gene assigned.
- stearate [cytoplasm] <=> stearate [lipid particle]. octadecanoate (n-C18:0) transport, cytoplasm-lipid particle, no gene assigned.
- stearate [cell envelope] <=> stearate [cytoplasm]. stearate transport, cell envelope-cytoplasm, no gene assigned.
- stearate [mitochondrial membrane] <=> stearate [cytoplasm]. stearate transport, mitochondrial membrane-cytoplasm, no gene assigned.
- glutathione disulfide [extracellular] => glutathione disulfide [cytoplasm]. oxidized glutathione uniport, no gene assigned.
- palmitoyl-CoA [cytoplasm] <=> palmitoyl-CoA [endoplasmic reticulum]. palmitoyl-CoA transport, no gene assigned.
- adenosine 3',5'-bismonophosphate [extracellular] <=> adenosine 3',5'-bismonophosphate [cytoplasm]. PAP uniport, no gene assigned.
- phenylacetaldehyde [cytoplasm] <=> phenylacetaldehyde [extracellular]. phenylacetaldehyde transport, no gene assigned.
- phenylacetaldehyde [cytoplasm] <=> phenylacetaldehyde [mitochondrion]. phenylacetaldehyde transport, no gene assigned.
- phosphate [cytoplasm] <=> phosphate [vacuole]. phosphate transport, no gene assigned.
- protoporphyrinogen [cytoplasm] <=> protoporphyrinogen [mitochondrion]. protoporphyrinogen IX transport, no gene assigned.
- PRPP [cytoplasm] <=> PRPP [mitochondrion]. PRPP transport, no gene assigned.
- 5-amino-6-(5-phosphoribitylamino)uracil + H2O => 5-amino-6-(D-ribitylamino)uracil + phosphate in the cytoplasm. pyrimidine phosphatase, no gene assigned.
- diphosphate [cytoplasm] <=> diphosphate [mitochondrion]. pyrophosphate transport, no gene assigned.
- riboflavin [extracellular] => riboflavin [cytoplasm]. riboflavin transport, no gene assigned.
- D-ribose [extracellular] => D-ribose [cytoplasm]. ribose transporter, no gene assigned.
- squalene [cytoplasm] <=> squalene [endoplasmic reticulum]. squalene transport, no gene assigned.
- (S)-2,3-epoxysqualene [endoplasmic reticulum] <=> (S)-2,3-epoxysqualene [cytoplasm]. squalene-2,3-epoxide transport, no gene assigned.
- H2O + TMP => phosphate + thiamine in the cytoplasm. thiamin phosphatase, encoded by DIA3.
- ATP + TMP => ADP + TDP in the cytoplasm. thiamine-phosphate kinase, no gene assigned.
- TDP [cytoplasm] => TDP [mitochondrion]. thiamine diphosphate transport, encoded by TPC1. PMID 12411483.
- trehalose [cytoplasm] <=> trehalose [vacuole]. trehalose vacuolar transport, no gene assigned.
- tryptophol [cytoplasm] <=> tryptophol [extracellular]. tryptophol transport, no gene assigned.
- tryptophol [cytoplasm] <=> tryptophol [mitochondrion]. tryptophol transport, no gene assigned.
- H2O [cytoplasm] <=> H2O [endoplasmic reticulum]. water diffusion, no gene assigned.
- H2O [cytoplasm] <=> H2O [Golgi]. water diffusion, no gene assigned.
- H2O [cytoplasm] <=> H2O [mitochondrion]. water diffusion, no gene assigned.
- H2O [cytoplasm] <=> H2O [nucleus]. water diffusion, no gene assigned.
- H2O [cytoplasm] <=> H2O [peroxisome]. water diffusion, no gene assigned.
- H2O [cytoplasm] <=> H2O [vacuole]. water diffusion, no gene assigned.
- 9H-xanthine [extracellular] <=> 9H-xanthine [cytoplasm]. xanthine transport, no gene assigned.
- 9H-xanthine + PRPP => diphosphate + xanthosine-5-phosphate in the cytoplasm. xanthine phosphoribosyltransferase (EC 2.4.2.-), encoded by XPT1.
- H2O + xanthosine-5-phosphate => phosphate + xanthosine in the cytoplasm. 5'-nucleotidase (XMP), no gene assigned.
- xanthosine [extracellular] => xanthosine [cytoplasm]. xanthosine transport, no gene assigned.
- CoA [cytoplasm] <=> CoA [lipid particle]. coenzyme A: cytoplasm to LP, no gene assigned. PMID 22672422.
- H+ [cytoplasm] => H+ [mitochondrion]. proton leak, no gene assigned. PMID 22672422.
- 14-demethyllanosterol [extracellular] <=> 14-demethyllanosterol [cytoplasm]. 14-demethyllanosterol transport, no gene assigned.
- octanoate [extracellular] <=> octanoate [cytoplasm]. octanoate (n-C8:0) transport, no gene assigned.
- octanoate [cytoplasm] <=> octanoate [peroxisome]. fatty acid transport, no gene assigned.
- decanoate [extracellular] <=> decanoate [cytoplasm]. decanoate (n-C10:0) transport, no gene assigned.
- decanoate [cytoplasm] <=> decanoate [peroxisome]. fatty acid transport, no gene assigned.
- laurate [extracellular] <=> laurate [cytoplasm]. laurate (n-C12:0) transport, no gene assigned.
- laurate [cytoplasm] <=> laurate [peroxisome]. fatty acid transport, no gene assigned.
- laurate [cytoplasm] <=> laurate [endoplasmic reticulum membrane]. laurate transport, cytoplasm-ER membrane, no gene assigned.
- laurate [endoplasmic reticulum membrane] <=> laurate [lipid particle]. laurate transport, ER membrane-lipid particle, no gene assigned.
- butyrate [extracellular] <=> butyrate [cytoplasm]. butyrate (n-C4:0) transport, no gene assigned.
- butyrate [cytoplasm] <=> butyrate [peroxisome]. butyrate (n-C4:0) transport, cytoplasm-peroxisome, no gene assigned.
- hexanoate [extracellular] <=> hexanoate [cytoplasm]. hexanoate (n-C6:0) transport, no gene assigned.
- hexanoate [cytoplasm] <=> hexanoate [peroxisome]. hexanoate (n-C6:0) transport, cytoplasm-peroxisome, no gene assigned.
- oleate [extracellular] <=> oleate [cytoplasm]. octadecenoate (n-C18:1) transport, no gene assigned.
- oleate => 0.281459 fatty acid backbone + 0.282467 C18:1 chain in the cytoplasm. oleate [cytoplasm] SLIME rxn, no gene assigned. pseudo-reaction part of the SLIMEr formalism (PR #112); units in mg/gDWh
- oleate [cytoplasm] <=> oleate [peroxisome]. octadecenoate (n-C18:1) transport, cytoplasm-peroxisome, no gene assigned.
- oleate [cytoplasm] <=> oleate [endoplasmic reticulum membrane]. oleate transport, cytoplasm-ER membrane, no gene assigned.
- oleate [cytoplasm] <=> oleate [lipid particle]. octadecenoate (n-C18:1) transport, cytoplasm-lipid particle, no gene assigned.
- oleate [cell envelope] <=> oleate [cytoplasm]. oleate transport, cell envelope-cytoplasm, no gene assigned.
- malonyl-CoA [cytoplasm] <=> malonyl-CoA [endoplasmic reticulum membrane]. malonyl-CoA transport, cytoplasm-ER membrane, no gene assigned.
- lauroyl-CoA [cytoplasm] <=> lauroyl-CoA [endoplasmic reticulum membrane]. lauroyl-CoA transport, cytoplasm-ER membrane, no gene assigned.
- myristoyl-CoA [cytoplasm] <=> myristoyl-CoA [endoplasmic reticulum membrane]. myristoyl-CoA transport, cytoplasm-ER membrane, no gene assigned.
- palmitoyl-CoA [cytoplasm] <=> palmitoyl-CoA [endoplasmic reticulum membrane]. palmitoyl-CoA transport, cytoplasm-ER membrane, no gene assigned.
- palmitoleoyl-CoA(4-) [cytoplasm] <=> palmitoleoyl-CoA(4-) [endoplasmic reticulum membrane]. palmitoleoyl-CoA transport, cytoplasm-ER membrane, no gene assigned.
- stearoyl-CoA [cytoplasm] <=> stearoyl-CoA [endoplasmic reticulum membrane]. stearoyl-CoA transport, cytoplasm-ER membrane, no gene assigned.
- stearoyl-CoA + sn-2-acyl-1-lysophosphatidylinositol (16:1) <=> CoA + 1-phosphatidyl-1D-myo-inositol (1-18:0, 2-16:1) in the endoplasmic reticulum membrane. lysoPI acyltransferase (1-18:0, 2-16:1), ER membrane (EC 2.3.-.-), encoded by CST26. PMID 22345606.
- 1-phosphatidyl-1D-myo-inositol (1-18:0, 2-16:1) [cytoplasm] <=> 1-phosphatidyl-1D-myo-inositol (1-18:0, 2-16:1) [endoplasmic reticulum membrane]. 1-phosphatidyl-1D-myo-inositol (1-18:0, 2-16:1) transport, cytoplasm-ER membrane, no gene assigned.
- 1-phosphatidyl-1D-myo-inositol (1-18:0, 2-16:1) [endoplasmic reticulum membrane] <=> 1-phosphatidyl-1D-myo-inositol (1-18:0, 2-16:1) [Golgi membrane]. 1-phosphatidyl-1D-myo-inositol (1-18:0, 2-16:1) transport, ER membrane-Golgi membrane, no gene assigned.
- ceramide-1 (C24) [Golgi] + 1-phosphatidyl-1D-myo-inositol (1-18:0, 2-16:1) [Golgi membrane] => inositol-P-ceramide A (C24) [Golgi] + diglyceride (1-18:0, 2-16:1) [Golgi membrane]. IPC synthase (PI (1-18:0, 2-16:1) ceramide-1 (C24)) (EC 2.-.-.-), encoded by KEI1 and AUR1. PMID 18296751, 9092515.
- inositol-P-ceramide A (C24) [Golgi] => 0.894264 inositol-P-ceramide backbone [Golgi] + 0.284483 C18:0 chain [cytoplasm] + 0.368644 C24:0 chain [cytoplasm]. inositol-P-ceramide A (C24) [Golgi] SLIME rxn, no gene assigned. pseudo-reaction part of the SLIMEr formalism (PR #112); units in mg/gDWh
- inositol-P-ceramide A (C24) [Golgi] <=> inositol-P-ceramide A (C24) [endoplasmic reticulum]. IPC transport, no gene assigned.
- ceramide-1 (C26) [Golgi] + 1-phosphatidyl-1D-myo-inositol (1-18:0, 2-16:1) [Golgi membrane] => inositol-P-ceramide A (C26) [Golgi] + diglyceride (1-18:0, 2-16:1) [Golgi membrane]. IPC synthase (PI (1-18:0, 2-16:1) ceramide-1 (C26)) (EC 2.-.-.-), encoded by KEI1 and AUR1. PMID 18296751, 9092515.
- inositol-P-ceramide A (C26) [Golgi] => 0.922318 inositol-P-ceramide backbone [Golgi] + 0.284483 C18:0 chain [cytoplasm] + 0.396698 C26:0 chain [cytoplasm]. inositol-P-ceramide A (C26) [Golgi] SLIME rxn, no gene assigned. pseudo-reaction part of the SLIMEr formalism (PR #112); units in mg/gDWh
- inositol-P-ceramide A (C26) [Golgi] <=> inositol-P-ceramide A (C26) [endoplasmic reticulum]. IPC transport, no gene assigned.
- ceramide-2 (C24) [Golgi] + 1-phosphatidyl-1D-myo-inositol (1-18:0, 2-16:1) [Golgi membrane] => inositol-P-ceramide B (C24) [Golgi] + diglyceride (1-18:0, 2-16:1) [Golgi membrane]. IPC synthase (PI (1-18:0, 2-16:1) ceramide-2 (C24)) (EC 2.-.-.-), encoded by KEI1 and AUR1. PMID 18296751, 9092515.
- inositol-P-ceramide B (C24) [Golgi] => 0.910264 inositol-P-ceramide backbone [Golgi] + 0.284483 C18:0 chain [cytoplasm] + 0.368644 C24:0 chain [cytoplasm]. inositol-P-ceramide B (C24) [Golgi] SLIME rxn, no gene assigned. pseudo-reaction part of the SLIMEr formalism (PR #112); units in mg/gDWh
- inositol-P-ceramide B (C24) [Golgi] <=> inositol-P-ceramide B (C24) [endoplasmic reticulum]. IPC transport, no gene assigned.
- ceramide-2 (C26) [Golgi] + 1-phosphatidyl-1D-myo-inositol (1-18:0, 2-16:1) [Golgi membrane] => inositol-P-ceramide B (C26) [Golgi] + diglyceride (1-18:0, 2-16:1) [Golgi membrane]. IPC synthase (PI (1-18:0, 2-16:1) ceramide-2 (C26)) (EC 2.-.-.-), encoded by KEI1 and AUR1. PMID 18296751, 9092515.
- inositol-P-ceramide B (C26) [Golgi] => 0.938317 inositol-P-ceramide backbone [Golgi] + 0.284483 C18:0 chain [cytoplasm] + 0.396698 C26:0 chain [cytoplasm]. inositol-P-ceramide B (C26) [Golgi] SLIME rxn, no gene assigned. pseudo-reaction part of the SLIMEr formalism (PR #112); units in mg/gDWh
- inositol-P-ceramide B (C26) [Golgi] <=> inositol-P-ceramide B (C26) [endoplasmic reticulum]. IPC transport, no gene assigned.
- ceramide-4 (C24) [Golgi] + 1-phosphatidyl-1D-myo-inositol (1-18:0, 2-16:1) [Golgi membrane] => inositol-P-ceramide D (C24) [Golgi] + diglyceride (1-18:0, 2-16:1) [Golgi membrane]. IPC synthase (PI (1-18:0, 2-16:1) ceramide-4 (C24)) (EC 2.-.-.-), encoded by KEI1 and AUR1. PMID 18296751, 9092515.
- inositol-P-ceramide D (C24) [Golgi] => 0.942262 inositol-P-ceramide backbone [Golgi] + 0.284483 C18:0 chain [cytoplasm] + 0.368644 C24:0 chain [cytoplasm]. inositol-P-ceramide D (C24) [Golgi] SLIME rxn, no gene assigned. pseudo-reaction part of the SLIMEr formalism (PR #112); units in mg/gDWh
- inositol-P-ceramide D (C24) [Golgi] <=> inositol-P-ceramide D (C24) [endoplasmic reticulum]. IPC transport, no gene assigned.
- ceramide-4 (C26) [Golgi] + 1-phosphatidyl-1D-myo-inositol (1-18:0, 2-16:1) [Golgi membrane] => inositol-P-ceramide D (C26) [Golgi] + diglyceride (1-18:0, 2-16:1) [Golgi membrane]. IPC synthase (PI (1-18:0, 2-16:1) ceramide-4 (C26)) (EC 2.-.-.-), encoded by KEI1 and AUR1. PMID 18296751, 9092515.
- inositol-P-ceramide D (C26) [Golgi] => 0.970316 inositol-P-ceramide backbone [Golgi] + 0.284483 C18:0 chain [cytoplasm] + 0.396698 C26:0 chain [cytoplasm]. inositol-P-ceramide D (C26) [Golgi] SLIME rxn, no gene assigned. pseudo-reaction part of the SLIMEr formalism (PR #112); units in mg/gDWh
- inositol-P-ceramide D (C26) [Golgi] <=> inositol-P-ceramide D (C26) [endoplasmic reticulum]. IPC transport, no gene assigned.
- 1-phosphatidyl-1D-myo-inositol (1-18:0, 2-16:1) [endoplasmic reticulum membrane] <=> 1-phosphatidyl-1D-myo-inositol (1-18:0, 2-16:1) [vacuolar membrane]. 1-phosphatidyl-1D-myo-inositol (1-18:0, 2-16:1) transport, ER membrane-vacuolar membrane, no gene assigned.
- 1-phosphatidyl-1D-myo-inositol (1-18:0, 2-16:1) [endoplasmic reticulum membrane] <=> 1-phosphatidyl-1D-myo-inositol (1-18:0, 2-16:1) [cell envelope]. 1-phosphatidyl-1D-myo-inositol (1-18:0, 2-16:1) transport, ER membrane-cell envelope, no gene assigned.
- 1-phosphatidyl-1D-myo-inositol (1-18:0, 2-16:1) [endoplasmic reticulum membrane] <=> 1-phosphatidyl-1D-myo-inositol (1-18:0, 2-16:1) [nucleus]. 1-phosphatidyl-1D-myo-inositol (1-18:0, 2-16:1) transport, ER membrane-nucleus, no gene assigned.
- stearoyl-CoA + sn-2-acyl-1-lysophosphatidylinositol (18:1) <=> CoA + 1-phosphatidyl-1D-myo-inositol (1-18:0, 2-18:1) in the endoplasmic reticulum membrane. lysoPI acyltransferase (1-18:0, 2-18:1), ER membrane (EC 2.3.-.-), encoded by CST26. PMID 22345606.
- 1-phosphatidyl-1D-myo-inositol (1-18:0, 2-18:1) [cytoplasm] <=> 1-phosphatidyl-1D-myo-inositol (1-18:0, 2-18:1) [endoplasmic reticulum membrane]. 1-phosphatidyl-1D-myo-inositol (1-18:0, 2-18:1) transport, cytoplasm-ER membrane, no gene assigned.
- 1-phosphatidyl-1D-myo-inositol (1-18:0, 2-18:1) [endoplasmic reticulum membrane] <=> 1-phosphatidyl-1D-myo-inositol (1-18:0, 2-18:1) [Golgi membrane]. 1-phosphatidyl-1D-myo-inositol (1-18:0, 2-18:1) transport, ER membrane-Golgi membrane, no gene assigned.
- ceramide-1 (C24) [Golgi] + 1-phosphatidyl-1D-myo-inositol (1-18:0, 2-18:1) [Golgi membrane] => inositol-P-ceramide A (C24) [Golgi] + diglyceride (1-18:0, 2-18:1) [Golgi membrane]. IPC synthase (PI (1-18:0, 2-18:1) ceramide-1 (C24)) (EC 2.-.-.-), encoded by KEI1 and AUR1. PMID 18296751, 9092515.
- ceramide-1 (C26) [Golgi] + 1-phosphatidyl-1D-myo-inositol (1-18:0, 2-18:1) [Golgi membrane] => inositol-P-ceramide A (C26) [Golgi] + diglyceride (1-18:0, 2-18:1) [Golgi membrane]. IPC synthase (PI (1-18:0, 2-18:1) ceramide-1 (C26)) (EC 2.-.-.-), encoded by KEI1 and AUR1. PMID 18296751, 9092515.
- ceramide-2 (C24) [Golgi] + 1-phosphatidyl-1D-myo-inositol (1-18:0, 2-18:1) [Golgi membrane] => inositol-P-ceramide B (C24) [Golgi] + diglyceride (1-18:0, 2-18:1) [Golgi membrane]. IPC synthase (PI (1-18:0, 2-18:1) ceramide-2 (C24)) (EC 2.-.-.-), encoded by KEI1 and AUR1. PMID 18296751, 9092515.
- ceramide-2 (C26) [Golgi] + 1-phosphatidyl-1D-myo-inositol (1-18:0, 2-18:1) [Golgi membrane] => inositol-P-ceramide B (C26) [Golgi] + diglyceride (1-18:0, 2-18:1) [Golgi membrane]. IPC synthase (PI (1-18:0, 2-18:1) ceramide-2 (C26)) (EC 2.-.-.-), encoded by KEI1 and AUR1. PMID 18296751, 9092515.
- ceramide-4 (C24) [Golgi] + 1-phosphatidyl-1D-myo-inositol (1-18:0, 2-18:1) [Golgi membrane] => inositol-P-ceramide D (C24) [Golgi] + diglyceride (1-18:0, 2-18:1) [Golgi membrane]. IPC synthase (PI (1-18:0, 2-18:1) ceramide-4 (C24)) (EC 2.-.-.-), encoded by KEI1 and AUR1. PMID 18296751, 9092515.
- ceramide-4 (C26) [Golgi] + 1-phosphatidyl-1D-myo-inositol (1-18:0, 2-18:1) [Golgi membrane] => inositol-P-ceramide D (C26) [Golgi] + diglyceride (1-18:0, 2-18:1) [Golgi membrane]. IPC synthase (PI (1-18:0, 2-18:1) ceramide-4 (C26)) (EC 2.-.-.-), encoded by KEI1 and AUR1. PMID 18296751, 9092515.
- 1-phosphatidyl-1D-myo-inositol (1-18:0, 2-18:1) [endoplasmic reticulum membrane] <=> 1-phosphatidyl-1D-myo-inositol (1-18:0, 2-18:1) [vacuolar membrane]. 1-phosphatidyl-1D-myo-inositol (1-18:0, 2-18:1) transport, ER membrane-vacuolar membrane, no gene assigned.
- 1-phosphatidyl-1D-myo-inositol (1-18:0, 2-18:1) [endoplasmic reticulum membrane] <=> 1-phosphatidyl-1D-myo-inositol (1-18:0, 2-18:1) [cell envelope]. 1-phosphatidyl-1D-myo-inositol (1-18:0, 2-18:1) transport, ER membrane-cell envelope, no gene assigned.
- 1-phosphatidyl-1D-myo-inositol (1-18:0, 2-18:1) [endoplasmic reticulum membrane] <=> 1-phosphatidyl-1D-myo-inositol (1-18:0, 2-18:1) [nucleus]. 1-phosphatidyl-1D-myo-inositol (1-18:0, 2-18:1) transport, ER membrane-nucleus, no gene assigned.
- oleoyl-CoA [cytoplasm] <=> oleoyl-CoA [endoplasmic reticulum membrane]. oleoyl-CoA transport, cytoplasm-ER membrane, no gene assigned.
- H+ [cytoplasm] <=> H+ [endoplasmic reticulum membrane]. H+ transport, cytoplasm-ER membrane, no gene assigned.
- H2O [cytoplasm] <=> H2O [endoplasmic reticulum membrane]. H2O transport, cytoplasm-ER membrane, no gene assigned.
- CO2 [cytoplasm] <=> CO2 [endoplasmic reticulum membrane]. CO2 transport, cytoplasm-ER membrane, no gene assigned.
- CoA [cytoplasm] <=> CoA [endoplasmic reticulum membrane]. coenzyme A transport, cytoplasm-ER membrane, no gene assigned.
- NADPH [cytoplasm] <=> NADPH [endoplasmic reticulum membrane]. NADPH transport, cytoplasm-ER membrane, no gene assigned.
- oxygen [cytoplasm] <=> oxygen [endoplasmic reticulum membrane]. O2 transport, cytoplasm-ER membrane, no gene assigned.
- NADH [cytoplasm] <=> NADH [endoplasmic reticulum membrane]. NADH transport, cytoplasm-ER membrane, no gene assigned.
- NAD [cytoplasm] <=> NAD [endoplasmic reticulum membrane]. NAD transport, cytoplasm-ER membrane, no gene assigned.
- glycerol 3-phosphate [cytoplasm] <=> glycerol 3-phosphate [endoplasmic reticulum membrane]. glycerol 3-phosphate transport, cytoplasm-ER membrane, no gene assigned.
- diphosphate [cytoplasm] <=> diphosphate [endoplasmic reticulum membrane]. diphosphate transport, cytoplasm-ER membrane, no gene assigned.
- phosphate [cytoplasm] <=> phosphate [endoplasmic reticulum membrane]. phosphate transport, cytoplasm-ER membrane, no gene assigned.
- CTP [cytoplasm] <=> CTP [endoplasmic reticulum membrane]. CTP transport, cytoplasm-ER membrane, no gene assigned.
- CMP [cytoplasm] <=> CMP [endoplasmic reticulum membrane]. CMP transport, cytoplasm-ER membrane, no gene assigned.
- CDP-ethanolamine [cytoplasm] <=> CDP-ethanolamine [endoplasmic reticulum membrane]. CDP-ethanolamine transport, cytoplasm-ER membrane, no gene assigned.
- CDP-choline [cytoplasm] <=> CDP-choline [endoplasmic reticulum membrane]. CDP-choline transport, cytoplasm-ER membrane, no gene assigned.
- ATP [cytoplasm] <=> ATP [endoplasmic reticulum membrane]. ATP transport, cytoplasm-ER membrane, no gene assigned.
- AMP [cytoplasm] <=> AMP [endoplasmic reticulum membrane]. AMP transport, cytoplasm-ER membrane, no gene assigned.
- 1-phosphatidyl-1D-myo-inositol (1-16:0, 2-16:1) [cytoplasm] <=> 1-phosphatidyl-1D-myo-inositol (1-16:0, 2-16:1) [endoplasmic reticulum membrane]. 1-phosphatidyl-1D-myo-inositol (1-16:0, 2-16:1) transport, cytoplasm-ER membrane, no gene assigned.
- 1-phosphatidyl-1D-myo-inositol (1-16:0, 2-16:1) [endoplasmic reticulum membrane] <=> 1-phosphatidyl-1D-myo-inositol (1-16:0, 2-16:1) [Golgi membrane]. 1-phosphatidyl-1D-myo-inositol (1-16:0, 2-16:1) transport, ER membrane-Golgi membrane, no gene assigned.
- ceramide-1 (C24) [Golgi] + 1-phosphatidyl-1D-myo-inositol (1-16:0, 2-16:1) [Golgi membrane] => inositol-P-ceramide A (C24) [Golgi] + diglyceride (1-16:0, 2-16:1) [Golgi membrane]. IPC synthase (PI (1-16:0, 2-16:1) ceramide-1 (C24)) (EC 2.-.-.-), encoded by KEI1 and AUR1. PMID 18296751, 9092515.
- ceramide-1 (C26) [Golgi] + 1-phosphatidyl-1D-myo-inositol (1-16:0, 2-16:1) [Golgi membrane] => inositol-P-ceramide A (C26) [Golgi] + diglyceride (1-16:0, 2-16:1) [Golgi membrane]. IPC synthase (PI (1-16:0, 2-16:1) ceramide-1 (C26)) (EC 2.-.-.-), encoded by KEI1 and AUR1. PMID 18296751, 9092515.
- ceramide-2 (C24) [Golgi] + 1-phosphatidyl-1D-myo-inositol (1-16:0, 2-16:1) [Golgi membrane] => inositol-P-ceramide B (C24) [Golgi] + diglyceride (1-16:0, 2-16:1) [Golgi membrane]. IPC synthase (PI (1-16:0, 2-16:1) ceramide-2 (C24)) (EC 2.-.-.-), encoded by KEI1 and AUR1. PMID 18296751, 9092515.
- ceramide-2 (C26) [Golgi] + 1-phosphatidyl-1D-myo-inositol (1-16:0, 2-16:1) [Golgi membrane] => inositol-P-ceramide B (C26) [Golgi] + diglyceride (1-16:0, 2-16:1) [Golgi membrane]. IPC synthase (PI (1-16:0, 2-16:1) ceramide-2 (C26)) (EC 2.-.-.-), encoded by KEI1 and AUR1. PMID 18296751, 9092515.
- ceramide-4 (C24) [Golgi] + 1-phosphatidyl-1D-myo-inositol (1-16:0, 2-16:1) [Golgi membrane] => inositol-P-ceramide D (C24) [Golgi] + diglyceride (1-16:0, 2-16:1) [Golgi membrane]. IPC synthase (PI (1-16:0, 2-16:1) ceramide-4 (C24)) (EC 2.-.-.-), encoded by KEI1 and AUR1. PMID 18296751, 9092515.
- ceramide-4 (C26) [Golgi] + 1-phosphatidyl-1D-myo-inositol (1-16:0, 2-16:1) [Golgi membrane] => inositol-P-ceramide D (C26) [Golgi] + diglyceride (1-16:0, 2-16:1) [Golgi membrane]. IPC synthase (PI (1-16:0, 2-16:1) ceramide-4 (C26)) (EC 2.-.-.-), encoded by KEI1 and AUR1. PMID 18296751, 9092515.
- 1-phosphatidyl-1D-myo-inositol (1-16:0, 2-16:1) [endoplasmic reticulum membrane] <=> 1-phosphatidyl-1D-myo-inositol (1-16:0, 2-16:1) [vacuolar membrane]. 1-phosphatidyl-1D-myo-inositol (1-16:0, 2-16:1) transport, ER membrane-vacuolar membrane, no gene assigned.
- 1-phosphatidyl-1D-myo-inositol (1-16:0, 2-16:1) [endoplasmic reticulum membrane] <=> 1-phosphatidyl-1D-myo-inositol (1-16:0, 2-16:1) [cell envelope]. 1-phosphatidyl-1D-myo-inositol (1-16:0, 2-16:1) transport, ER membrane-cell envelope, no gene assigned.
- 1-phosphatidyl-1D-myo-inositol (1-16:0, 2-16:1) [endoplasmic reticulum membrane] <=> 1-phosphatidyl-1D-myo-inositol (1-16:0, 2-16:1) [nucleus]. 1-phosphatidyl-1D-myo-inositol (1-16:0, 2-16:1) transport, ER membrane-nucleus, no gene assigned.
- 1-phosphatidyl-1D-myo-inositol (1-16:1, 2-16:1) [cytoplasm] <=> 1-phosphatidyl-1D-myo-inositol (1-16:1, 2-16:1) [endoplasmic reticulum membrane]. 1-phosphatidyl-1D-myo-inositol (1-16:1, 2-16:1) transport, cytoplasm-ER membrane, no gene assigned.
- 1-phosphatidyl-1D-myo-inositol (1-16:1, 2-16:1) [endoplasmic reticulum membrane] <=> 1-phosphatidyl-1D-myo-inositol (1-16:1, 2-16:1) [Golgi membrane]. 1-phosphatidyl-1D-myo-inositol (1-16:1, 2-16:1) transport, ER membrane-Golgi membrane, no gene assigned.
- ceramide-1 (C24) [Golgi] + 1-phosphatidyl-1D-myo-inositol (1-16:1, 2-16:1) [Golgi membrane] => inositol-P-ceramide A (C24) [Golgi] + diglyceride (1-16:1, 2-16:1) [Golgi membrane]. IPC synthase (PI (1-16:1, 2-16:1) ceramide-1 (C24)) (EC 2.-.-.-), encoded by KEI1 and AUR1. PMID 18296751, 9092515.
- ceramide-1 (C26) [Golgi] + 1-phosphatidyl-1D-myo-inositol (1-16:1, 2-16:1) [Golgi membrane] => inositol-P-ceramide A (C26) [Golgi] + diglyceride (1-16:1, 2-16:1) [Golgi membrane]. IPC synthase (PI (1-16:1, 2-16:1) ceramide-1 (C26)) (EC 2.-.-.-), encoded by KEI1 and AUR1. PMID 18296751, 9092515.
- ceramide-2 (C24) [Golgi] + 1-phosphatidyl-1D-myo-inositol (1-16:1, 2-16:1) [Golgi membrane] => inositol-P-ceramide B (C24) [Golgi] + diglyceride (1-16:1, 2-16:1) [Golgi membrane]. IPC synthase (PI (1-16:1, 2-16:1) ceramide-2 (C24)) (EC 2.-.-.-), encoded by KEI1 and AUR1. PMID 18296751, 9092515.
- ceramide-2 (C26) [Golgi] + 1-phosphatidyl-1D-myo-inositol (1-16:1, 2-16:1) [Golgi membrane] => inositol-P-ceramide B (C26) [Golgi] + diglyceride (1-16:1, 2-16:1) [Golgi membrane]. IPC synthase (PI (1-16:1, 2-16:1) ceramide-2 (C26)) (EC 2.-.-.-), encoded by KEI1 and AUR1. PMID 18296751, 9092515.
- ceramide-4 (C24) [Golgi] + 1-phosphatidyl-1D-myo-inositol (1-16:1, 2-16:1) [Golgi membrane] => inositol-P-ceramide D (C24) [Golgi] + diglyceride (1-16:1, 2-16:1) [Golgi membrane]. IPC synthase (PI (1-16:1, 2-16:1) ceramide-4 (C24)) (EC 2.-.-.-), encoded by KEI1 and AUR1. PMID 18296751, 9092515.
- ceramide-4 (C26) [Golgi] + 1-phosphatidyl-1D-myo-inositol (1-16:1, 2-16:1) [Golgi membrane] => inositol-P-ceramide D (C26) [Golgi] + diglyceride (1-16:1, 2-16:1) [Golgi membrane]. IPC synthase (PI (1-16:1, 2-16:1) ceramide-4 (C26)) (EC 2.-.-.-), encoded by KEI1 and AUR1. PMID 18296751, 9092515.
- 1-phosphatidyl-1D-myo-inositol (1-16:1, 2-16:1) [endoplasmic reticulum membrane] <=> 1-phosphatidyl-1D-myo-inositol (1-16:1, 2-16:1) [vacuolar membrane]. 1-phosphatidyl-1D-myo-inositol (1-16:1, 2-16:1) transport, ER membrane-vacuolar membrane, no gene assigned.
- 1-phosphatidyl-1D-myo-inositol (1-16:1, 2-16:1) [endoplasmic reticulum membrane] <=> 1-phosphatidyl-1D-myo-inositol (1-16:1, 2-16:1) [cell envelope]. 1-phosphatidyl-1D-myo-inositol (1-16:1, 2-16:1) transport, ER membrane-cell envelope, no gene assigned.
- 1-phosphatidyl-1D-myo-inositol (1-16:1, 2-16:1) [endoplasmic reticulum membrane] <=> 1-phosphatidyl-1D-myo-inositol (1-16:1, 2-16:1) [nucleus]. 1-phosphatidyl-1D-myo-inositol (1-16:1, 2-16:1) transport, ER membrane-nucleus, no gene assigned.
- 1-phosphatidyl-1D-myo-inositol (1-18:1, 2-16:1) [cytoplasm] <=> 1-phosphatidyl-1D-myo-inositol (1-18:1, 2-16:1) [endoplasmic reticulum membrane]. 1-phosphatidyl-1D-myo-inositol (1-18:1, 2-16:1) transport, cytoplasm-ER membrane, no gene assigned.
- 1-phosphatidyl-1D-myo-inositol (1-18:1, 2-16:1) [endoplasmic reticulum membrane] <=> 1-phosphatidyl-1D-myo-inositol (1-18:1, 2-16:1) [Golgi membrane]. 1-phosphatidyl-1D-myo-inositol (1-18:1, 2-16:1) transport, ER membrane-Golgi membrane, no gene assigned.
- ceramide-1 (C24) [Golgi] + 1-phosphatidyl-1D-myo-inositol (1-18:1, 2-16:1) [Golgi membrane] => inositol-P-ceramide A (C24) [Golgi] + diglyceride (1-18:1, 2-16:1) [Golgi membrane]. IPC synthase (PI (1-18:1, 2-16:1) ceramide-1 (C24)) (EC 2.-.-.-), encoded by KEI1 and AUR1. PMID 18296751, 9092515.
- ceramide-1 (C26) [Golgi] + 1-phosphatidyl-1D-myo-inositol (1-18:1, 2-16:1) [Golgi membrane] => inositol-P-ceramide A (C26) [Golgi] + diglyceride (1-18:1, 2-16:1) [Golgi membrane]. IPC synthase (PI (1-18:1, 2-16:1) ceramide-1 (C26)) (EC 2.-.-.-), encoded by KEI1 and AUR1. PMID 18296751, 9092515.
- ceramide-2 (C24) [Golgi] + 1-phosphatidyl-1D-myo-inositol (1-18:1, 2-16:1) [Golgi membrane] => inositol-P-ceramide B (C24) [Golgi] + diglyceride (1-18:1, 2-16:1) [Golgi membrane]. IPC synthase (PI (1-18:1, 2-16:1) ceramide-2 (C24)) (EC 2.-.-.-), encoded by KEI1 and AUR1. PMID 18296751, 9092515.
- ceramide-2 (C26) [Golgi] + 1-phosphatidyl-1D-myo-inositol (1-18:1, 2-16:1) [Golgi membrane] => inositol-P-ceramide B (C26) [Golgi] + diglyceride (1-18:1, 2-16:1) [Golgi membrane]. IPC synthase (PI (1-18:1, 2-16:1) ceramide-2 (C26)) (EC 2.-.-.-), encoded by KEI1 and AUR1. PMID 18296751, 9092515.
- ceramide-4 (C24) [Golgi] + 1-phosphatidyl-1D-myo-inositol (1-18:1, 2-16:1) [Golgi membrane] => inositol-P-ceramide D (C24) [Golgi] + diglyceride (1-18:1, 2-16:1) [Golgi membrane]. IPC synthase (PI (1-18:1, 2-16:1) ceramide-4 (C24)) (EC 2.-.-.-), encoded by KEI1 and AUR1. PMID 18296751, 9092515.
- ceramide-4 (C26) [Golgi] + 1-phosphatidyl-1D-myo-inositol (1-18:1, 2-16:1) [Golgi membrane] => inositol-P-ceramide D (C26) [Golgi] + diglyceride (1-18:1, 2-16:1) [Golgi membrane]. IPC synthase (PI (1-18:1, 2-16:1) ceramide-4 (C26)) (EC 2.-.-.-), encoded by KEI1 and AUR1. PMID 18296751, 9092515.
- 1-phosphatidyl-1D-myo-inositol (1-18:1, 2-16:1) [endoplasmic reticulum membrane] <=> 1-phosphatidyl-1D-myo-inositol (1-18:1, 2-16:1) [vacuolar membrane]. 1-phosphatidyl-1D-myo-inositol (1-18:1, 2-16:1) transport, ER membrane-vacuolar membrane, no gene assigned.
- 1-phosphatidyl-1D-myo-inositol (1-18:1, 2-16:1) [endoplasmic reticulum membrane] <=> 1-phosphatidyl-1D-myo-inositol (1-18:1, 2-16:1) [cell envelope]. 1-phosphatidyl-1D-myo-inositol (1-18:1, 2-16:1) transport, ER membrane-cell envelope, no gene assigned.
- 1-phosphatidyl-1D-myo-inositol (1-18:1, 2-16:1) [endoplasmic reticulum membrane] <=> 1-phosphatidyl-1D-myo-inositol (1-18:1, 2-16:1) [nucleus]. 1-phosphatidyl-1D-myo-inositol (1-18:1, 2-16:1) transport, ER membrane-nucleus, no gene assigned.
- 1-phosphatidyl-1D-myo-inositol (1-16:0, 2-18:1) [cytoplasm] <=> 1-phosphatidyl-1D-myo-inositol (1-16:0, 2-18:1) [endoplasmic reticulum membrane]. 1-phosphatidyl-1D-myo-inositol (1-16:0, 2-18:1) transport, cytoplasm-ER membrane, no gene assigned.
- 1-phosphatidyl-1D-myo-inositol (1-16:0, 2-18:1) [endoplasmic reticulum membrane] <=> 1-phosphatidyl-1D-myo-inositol (1-16:0, 2-18:1) [Golgi membrane]. 1-phosphatidyl-1D-myo-inositol (1-16:0, 2-18:1) transport, ER membrane-Golgi membrane, no gene assigned.
- ceramide-1 (C24) [Golgi] + 1-phosphatidyl-1D-myo-inositol (1-16:0, 2-18:1) [Golgi membrane] => inositol-P-ceramide A (C24) [Golgi] + diglyceride (1-16:0, 2-18:1) [Golgi membrane]. IPC synthase (PI (1-16:0, 2-18:1) ceramide-1 (C24)) (EC 2.-.-.-), encoded by KEI1 and AUR1. PMID 18296751, 9092515.
- ceramide-1 (C26) [Golgi] + 1-phosphatidyl-1D-myo-inositol (1-16:0, 2-18:1) [Golgi membrane] => inositol-P-ceramide A (C26) [Golgi] + diglyceride (1-16:0, 2-18:1) [Golgi membrane]. IPC synthase (PI (1-16:0, 2-18:1) ceramide-1 (C26)) (EC 2.-.-.-), encoded by KEI1 and AUR1. PMID 18296751, 9092515.
- ceramide-2 (C24) [Golgi] + 1-phosphatidyl-1D-myo-inositol (1-16:0, 2-18:1) [Golgi membrane] => inositol-P-ceramide B (C24) [Golgi] + diglyceride (1-16:0, 2-18:1) [Golgi membrane]. IPC synthase (PI (1-16:0, 2-18:1) ceramide-2 (C24)) (EC 2.-.-.-), encoded by KEI1 and AUR1. PMID 18296751, 9092515.
- ceramide-2 (C26) [Golgi] + 1-phosphatidyl-1D-myo-inositol (1-16:0, 2-18:1) [Golgi membrane] => inositol-P-ceramide B (C26) [Golgi] + diglyceride (1-16:0, 2-18:1) [Golgi membrane]. IPC synthase (PI (1-16:0, 2-18:1) ceramide-2 (C26)) (EC 2.-.-.-), encoded by KEI1 and AUR1. PMID 18296751, 9092515.
- ceramide-4 (C24) [Golgi] + 1-phosphatidyl-1D-myo-inositol (1-16:0, 2-18:1) [Golgi membrane] => inositol-P-ceramide D (C24) [Golgi] + diglyceride (1-16:0, 2-18:1) [Golgi membrane]. IPC synthase (PI (1-16:0, 2-18:1) ceramide-4 (C24)) (EC 2.-.-.-), encoded by KEI1 and AUR1. PMID 18296751, 9092515.
- ceramide-4 (C26) [Golgi] + 1-phosphatidyl-1D-myo-inositol (1-16:0, 2-18:1) [Golgi membrane] => inositol-P-ceramide D (C26) [Golgi] + diglyceride (1-16:0, 2-18:1) [Golgi membrane]. IPC synthase (PI (1-16:0, 2-18:1) ceramide-4 (C26)) (EC 2.-.-.-), encoded by KEI1 and AUR1. PMID 18296751, 9092515.
- 1-phosphatidyl-1D-myo-inositol (1-16:0, 2-18:1) [endoplasmic reticulum membrane] <=> 1-phosphatidyl-1D-myo-inositol (1-16:0, 2-18:1) [vacuolar membrane]. 1-phosphatidyl-1D-myo-inositol (1-16:0, 2-18:1) transport, ER membrane-vacuolar membrane, no gene assigned.